One subsystem of 161_or_mb1_mdr_rdr_dp_mb2_lib_bz_fix (JorgeAEP/JorgeEspejel_MasterThesis), a genome-scale metabolic model of an organism or community that the file does not name: 30 reactions and 7 genes.
The model file names no subsystems; reactions are grouped by the subsystem or pathway that their identifiers have in BiGG, VMH, KEGG or MetaCyc, so a group may be only a fragment of its pathway.

- Chsterol c + O2 -> Cholest-4-en-3-one + Hydrogen peroxide in the cytosol. MNXR6103, encoded by JKJGDJ_02840.
- H+ + Nicotinamide adenine dinucleotide - reduced + O2 + Cholest-4-en-3-one -> H2O + Nicotinamide adenine dinucleotide + 26-Hydroxycholest-4-en-3-one in the cytosol. MNXR19061, no gene assigned.
- 26-Hydroxycholest-4-en-3-one + Nicotinamide adenine dinucleotide -> H+ + Nicotinamide adenine dinucleotide - reduced + 26-Oxocholest-4-en-3-one in the cytosol. CYP2, no gene assigned.
- H+ + Nicotinamide adenine dinucleotide - reduced + O2 + 26-Oxocholest-4-en-3-one -> 26-Carboxycholest-4-en-3-one + H2O + Nicotinamide adenine dinucleotide in the cytosol. CYP3, no gene assigned.
- ATP + 26-Carboxycholest-4-en-3-one + Coenzyme A + 3 H+ -> ADP + CoA-cholest-4-en-3-one C8 side chain + Phosphate in the cytosol. MNXR86378, no gene assigned.
- Flavin adenine dinucleotide oxidized + CoA-cholest-4-en-3-one C8 side chain -> Flavin adenine dinucleotide reduced + CoA-24-ene-cholest-4-en-3-one C8 side chain in the cytosol. MNXR87732, no gene assigned.
- CoA-24-ene-cholest-4-en-3-one C8 side chain + H2O <-> CoA-24-hydroxy-cholest-4-en-3-one C8 side chain in the cytosol. ECHA191, no gene assigned.
- CoA-24-hydroxy-cholest-4-en-3-one C8 side chain + Nicotinamide adenine dinucleotide -> H+ + Nicotinamide adenine dinucleotide - reduced + CoA-24-one-cholest-4-en-3-one C8 side chain in the cytosol. FADB2, no gene assigned.
- Coenzyme A + CoA-24-one-cholest-4-en-3-one C8 side chain -> CoA-cholest-4-en-3-one C5 side chain + Propanoyl-CoA in the cytosol. MNXR76950, no gene assigned.
- Flavin adenine dinucleotide oxidized + CoA-cholest-4-en-3-one C5 side chain -> Flavin adenine dinucleotide reduced + CoA-22-ene-cholest-4-en-3-one C5 side chain in the cytosol. MNXR87732, no gene assigned.
- CoA-22-ene-cholest-4-en-3-one C5 side chain + H2O <-> CoA-22-hydroxy-cholest-4-en-3-one C5 side chain in the cytosol. ECHA192, no gene assigned.
- CoA-22-hydroxy-cholest-4-en-3-one C5 side chain + Nicotinamide adenine dinucleotide -> H+ + Nicotinamide adenine dinucleotide - reduced + CoA-22-one-cholest-4-en-3-one C5 side chain in the cytosol. FADB3, no gene assigned.
- Coenzyme A + CoA-22-one-cholest-4-en-3-one C5 side chain -> Acetyl-CoA + CoA-cholest-4-en-3-one C3 side chain in the cytosol. MNXR22325, no gene assigned.
- Flavin adenine dinucleotide oxidized + CoA-cholest-4-en-3-one C3 side chain -> Flavin adenine dinucleotide reduced + CoA-20-ene-cholest-4-en-3-one C5 side chain in the cytosol. MNXR87738, no gene assigned.
- CoA-20-ene-cholest-4-en-3-one C5 side chain + H2O <-> CoA-20-hydroxy-cholest-4-en-3-one C5 side chain in the cytosol. ECHA193, no gene assigned.
- CoA-20-hydroxy-cholest-4-en-3-one C5 side chain -> Androst-4-ene-3,17-dione + 4 H+ + Propanoyl-CoA in the cytosol. MNXR76960, no gene assigned.
- Androst-4-ene-3,17-dione + Nicotinamide adenine dinucleotide -> Androsta-1,4-diene-3,17-dione + H+ + Nicotinamide adenine dinucleotide - reduced in the cytosol. MNXR85993, encoded by JKJGDJ_03953.
- Androsta-1,4-diene-3,17-dione + H+ + Nicotinamide adenine dinucleotide - reduced + O2 -> 9alpha-Hydroxyandrosta-1,4-diene-3,17-dione + H2O + Nicotinamide adenine dinucleotide in the cytosol. R09860, no gene assigned.
- 9alpha-Hydroxyandrosta-1,4-diene-3,17-dione -> Secophenol in the cytosol. MNXR19078, no gene assigned.
- Reduced FMN + O2 + Secophenol -> FMN + H2O + 3,4-Dihydroxy-9,10-secoandrosta-1,3,5(10)-triene-9,17-dione in the cytosol. MNXR75761, encoded by JKJGDJ_03507.
- 3,4-Dihydroxy-9,10-secoandrosta-1,3,5(10)-triene-9,17-dione + O2 -> 9,10-disecoandrosta-1(10),2-dien-4-oate + H+ in the cytosol. R04597, no gene assigned.
- 9,10-disecoandrosta-1(10),2-dien-4-oate + H2O -> (2Z,4Z)-2-Hydroxyhexa-2,4-dienoic acid + 3-[(3aS,4S,7aS)-7a-Methyl-1,5-dioxo-octahydro-1H-inden-4-yl]propanoic acid in the cytosol. MNXR76953, encoded by JKJGDJ_01479.
- H2O + (2Z,4Z)-2-Hydroxyhexa-2,4-dienoic acid -> 4-Hydroxy-2-oxohexanoic acid + H+ in the cytosol. R09960, encoded by JKJGDJ_04274.
- H+ + Nicotinamide adenine dinucleotide - reduced + 3-[(3aS,4S,7aS)-7a-Methyl-1,5-dioxo-octahydro-1H-inden-4-yl]propanoic acid -> Nicotinamide adenine dinucleotide + 3-[(3aS,4S,7aS)-7a-Methyl-1-hydroxy-5-oxo-octahydro-1H-inden-4-yl]propanoic acid in the cytosol. HIPA, no gene assigned.
- ATP + Coenzyme A + 3-[(3aS,4S,7aS)-7a-Methyl-1-hydroxy-5-oxo-octahydro-1H-inden-4-yl]propanoic acid -> AMP + Diphosphate + 5-hydroxy-3-[(3aS,4S,5R,7aS)-7a-methyl-1,5-dioxo-octahydro-1H-inden-4-yl]propanoyl-CoA in the cytosol. IPDAB, no gene assigned.
- Flavin adenine dinucleotide oxidized + 5-hydroxy-3-[(3aS,4S,5R,7aS)-7a-methyl-1,5-dioxo-octahydro-1H-inden-4-yl]propanoyl-CoA -> Flavin adenine dinucleotide reduced + (2E)-3-[(3aS,4S,5R,7aS)-5-hydroxy-7a-methyl-1-oxo-octahydro-1H-inden-4-yl]prop-2-enoyl-CoA in the cytosol. MNXR87739, encoded by JKJGDJ_01346.
- H2O + (2E)-3-[(3aS,4S,5R,7aS)-5-hydroxy-7a-methyl-1-oxo-octahydro-1H-inden-4-yl]prop-2-enoyl-CoA -> 3-[(3aS,4S,5R,7aS)-5-hydroxy-7a-methyl-1-oxo-octahydro-1H-inden-4-yl]-3-hydroxypropanoyl-CoA in the cytosol. MNXR84970, no gene assigned.
- 3-[(3aS,4S,5R,7aS)-5-hydroxy-7a-methyl-1-oxo-octahydro-1H-inden-4-yl]-3-hydroxypropanoyl-CoA + Nicotinamide adenine dinucleotide -> H+ + 3-[(3aS,4S,5R,7aS)-5-hydroxy-7a-methyl-1-oxo-octahydro-1H-inden-4-yl]-3-oxopropanoyl-CoA + Nicotinamide adenine dinucleotide - reduced in the cytosol. MNXR22345, no gene assigned.
- H2O + 3-[(3aS,4S,5R,7aS)-5-hydroxy-7a-methyl-1-oxo-octahydro-1H-inden-4-yl]-3-oxopropanoyl-CoA -> Acetyl-CoA + 3-[(3aS,4S,5R,7aS)-5-hydroxy-7a-methyl-1-oxo-octahydro-1H-indene-4-carboxylate in the cytosol. HIAA, no gene assigned.
- Chsterol c + Nicotinamide adenine dinucleotide -> Cholest-4-en-3-one + H+ + Nicotinamide adenine dinucleotide - reduced in the cytosol. MNXR19104, encoded by JKJGDJ_03134.

Subsystem: Cholesterol degradation